One subsystem of KBase model GCF_000511305.1, a genome-scale metabolic model of Rhodococcus pyridinivorans SB3094: 15 reactions and 19 genes.
The model file names no subsystems; reactions are grouped by the subsystem or pathway that their identifiers have in BiGG, VMH, KEGG or MetaCyc, so a group may be only a fragment of its pathway.

- Acetyl-CoA + L-Serine => CoA + O-Acetyl-L-serine in the cytosol. acetyl-CoA:L-serine O-acetyltransferase (EC 2.3.1.30), encoded by epsC. KEGG R00586.
- H2S + O-Acetyl-L-serine => Acetate + L-Cysteine in the cytosol. O3-acetyl-L-serine:hydrogen-sulfide 2-amino-2-carboxyethyltransferase (EC 2.5.1.47, 2.5.1.65), encoded by cysK or cds1. KEGG R00897.
- H2O + L-Cysteine => NH3 + Pyruvate + H+ + H2S in the cytosol. L-Cysteine hydrogen-sulfide-lyase (deaminating; pyruvate-forming) (EC 4.1.99.1, 4.4.1.1, 4.4.1.28), encoded by Y013_RS06420 and Y013_RS21135. KEGG R00782.
- H2S + O-Succinyl-L-homoserine => Succinate + Homocysteine in the cytosol. O4-succinyl-L-homoserine:hydrogen sulfide S-(3-amino-3-carboxypropyl)transferase (EC 2.5.1.-, 2.5.1.48), encoded by Y013_RS11960 and Y013_RS13990 and Y013_RS10000. KEGG R01288.
- Homocysteine + 5-Methyltetrahydropteroyltri-L-glutamate <=> L-Methionine + Tetrahydropteroyltri-L-glutamate in the cytosol. 5-Methyltetrahydropteroyltri-L-glutamate:L-homocysteine S-methyltransferase (EC 2.1.1.14), encoded by Y013_RS14140 and Y013_RS10150 and metE. KEGG R04405.
- H2O + ATP + L-Methionine => Phosphate + PPi + S-Adenosyl-L-methionine + H+ in the cytosol. ATP:L-methionine S-adenosyltransferase (EC 2.5.1.6), encoded by metK. KEGG R00177.
- H2O + L-Methionine + trdox <=> L-Methionine S-oxide + trdrd in the cytosol. L-methionine:oxidized-thioredoxin S-oxidoreductase (EC 1.8.4.13, 1.8.4.14), encoded by msrA and msrA. KEGG R02025.
- H2S2O3 + O-Acetyl-L-homoserine + trdrd => Acetate + H+ + Sulfite + Homocysteine + trdox in the cytosol. O-acetyl-L-homoserine acetate-lyase (L-homocysteine forming), encoded by Y013_RS11960 and Y013_RS13990 and Y013_RS10000. KEGG R02026.
- Homocysteine + 5-Methyltetrahydrofolate <=> L-Methionine + Tetrahydrofolate in the cytosol. 5-Methyltetrahydrofolate:L-homocysteine S-methyltransferase (EC 2.1.1.13), encoded by metH. KEGG R00946.
- L-Glutamate + 4-methylthio 2-oxobutyrate <=> 2-Oxoglutarate + L-Methionine in the cytosol. 2-keto-4-methylthiobutyrate transamination (EC 2.6.1.5, 2.6.1.57), encoded by Y013_RS19730. KEGG R07396.
- H2O + S-Adenosyl-homocysteine <=> Homocysteine + Adenosine in the cytosol. S-Adenosyl-L-homocysteine hydrolase (EC 3.3.1.1), encoded by ahcY. KEGG R00192.
- H2S + O-Acetyl-L-homoserine => Acetate + Homocysteine in the cytosol. O-acetyl-L-homoserine:hydrogen sulfide S-(3-amino-3-carboxypropyl)transferase (EC 2.5.1.49, 4.2.99.10), encoded by Y013_RS11960 and Y013_RS13990 and Y013_RS10000. KEGG R01287.
- H2O + 5-Methylthioadenosine <=> Adenine + 5-Methylthio-D-ribose in the cytosol. Methylthioadenosine methylthioribohydrolase (EC 3.2.2.16, 3.2.2.9), encoded by Y013_RS06850. KEGG R01401.
- H2O + S-Adenosyl-homocysteine <=> Adenine + S-Ribosylhomocysteine in the cytosol. S-Adenosyl-L-homocysteine homocysteinylribohydrolase (EC 3.2.2.9), encoded by Y013_RS06850. KEGG R00194.
- Acetyl-CoA + L-Homoserine => CoA + O-Acetyl-L-homoserine in the cytosol. Acetyl-CoA:L-homoserine O-acetyltransferase (EC 2.3.1.31), encoded by metX and Y013_RS12395. KEGG R01776.

Subsystem: Cysteine and methionine metabolism